reduced_model_S1 (LewisLabUCSD/iCHO3K): PENTOSE PHOSPHATE PATHWAY
Organism: an organism or community that the file does not name
32 reactions and 30 genes.

reaction | equation | compartment | EC | gene rule | PMID
5-dehydro-D-gluconate reductase | nicotinamide adenine dinucleotide phosphate + d-gluconate ⇌ proton + nicotinamide adenine dinucleotide phosphate - reduced + 5-dehydro-d-gluconate | cytosol | 1.1.1, 1.1.1.69 | - | -
GapFill-R01738 | nicotinamide adenine dinucleotide + d-gluconate ⇌ proton + nicotinamide adenine dinucleotide - reduced + 5-dehydro-d-gluconate | cytosol | - | Akr1b1 or Akr1b8 | -
arabinose reductase | proton + nicotinamide adenine dinucleotide phosphate - reduced + l-arabinose → nicotinamide adenine dinucleotide phosphate + l arabinitol c5h12o5 | cytosol | 1.1.1.2, 1.1.1.21 | Akr1b8 or Akr1b1 or LOC100757262 or LOC100758120 | -
L-arabinitol 4-dehydrogenase | nicotinamide adenine dinucleotide + l arabinitol c5h12o5 ⇌ proton + nicotinamide adenine dinucleotide - reduced + l-xylulose | cytosol | 1.1.1.12 | - | -
xylulose reductase | proton + nicotinamide adenine dinucleotide phosphate - reduced + l-xylulose ⇌ nicotinamide adenine dinucleotide phosphate + xylitol c5h12o5 | cytosol | 1.1.1.10 | Dcxr | -
Xylitol:NADP+ Oxidoreductase | proton + nicotinamide adenine dinucleotide phosphate - reduced + aldehydo-d-xylose ⇌ nicotinamide adenine dinucleotide phosphate + xylitol c5h12o5 | cytosol | - | Akr1b1 or Akr1b8 or LOC100757262 or LOC100758120 | -
xylitol dehydrogenase (D-xyulose-forming) | nicotinamide adenine dinucleotide + xylitol c5h12o5 ⇌ proton + nicotinamide adenine dinucleotide - reduced + d-xylulose | cytosol | - | - | -
Gluconokinase | atp c10h12n5o13p3 [cytosol] + d-gluconate [cytosol] ⇌ proton [cytosol] + adp c10h12n5o10p2 [cytosol] + 6-phospho-d-gluconate [endoplasmic reticulum] | several | - | Idnk or LOC103158792 | -
phosphogluconate dehydrogenase, endoplasmic reticulum | 6-phospho-d-gluconate + nicotinamide adenine dinucleotide phosphate → co2 + nicotinamide adenine dinucleotide phosphate - reduced + d-ribulose 5-phosphate(2-) | endoplasmic reticulum | 1.1.1.351, 1.1.1.44 | Pgd | -
D-Ribose-5-phosphate ketol-isomerase Pentose phosphate pathway EC:5.3.1.6 | alpha-d-ribose 5-phosphate ⇌ d-ribulose 5-phosphate(2-) | endoplasmic reticulum | 5.3.1.6 | LOC100763768 or Rpia or LOC100774704 | -
glucose-6-phosphate dehydrogenase, endoplasmic reticulum | d-glucose 6-phosphate + nicotinamide adenine dinucleotide ⇌ proton + 6-phospho-d-glucono-1,5-lactone + nicotinamide adenine dinucleotide - reduced | endoplasmic reticulum | - | H6pd or G6pd | -
glucose 6-phosphate dehydrogenase, endoplasmic reticulum | d-glucose 6-phosphate + nicotinamide adenine dinucleotide phosphate ⇌ proton + 6-phospho-d-glucono-1,5-lactone + nicotinamide adenine dinucleotide phosphate - reduced | endoplasmic reticulum | - | H6pd or G6pd | -
6-phosphogluconolactonase, endoplasmic reticulum | h2o + 6-phospho-d-glucono-1,5-lactone → proton + 6-phospho-d-gluconate | endoplasmic reticulum | 3.1.1.31 | H6pd | -
Glucose 6-Phosphate Dehydrogenase | 3 nicotinamide adenine dinucleotide phosphate + 3 d-glucose 6-phosphate → 3 proton + 3 nicotinamide adenine dinucleotide phosphate - reduced + 3 6-phospho-d-glucono-1,5-lactone | cytosol | 1.1.1.363, 1.1.1.49 | G6pd | -
6-phosphogluconolactonase | h2o + 6-phospho-d-glucono-1,5-lactone → proton + 6-phospho-d-gluconate | cytosol | 3.1.1.31 | Pgls | -
GAUGE-R10221 | nicotinamide adenine dinucleotide + 6-phospho-d-gluconate ⇌ nicotinamide adenine dinucleotide - reduced + co2 + d-ribulose 5-phosphate(2-) | cytosol | - | Pgd | -
ribulose 5-phosphate 3-epimerase | d-ribulose 5-phosphate(2-) ⇌ d-xylulose 5-phosphate(2-) | cytosol | 5.1.3.1 | Rpe | -
transketolase | alpha-d-ribose 5-phosphate + d-xylulose 5-phosphate(2-) ⇌ glyceraldehyde 3-phosphate + sedoheptulose 7-phosphate | cytosol | 2.2.1.1 | Tktl1 or Tkt or Tktl2 | -
transaldolase | glyceraldehyde 3-phosphate + sedoheptulose 7-phosphate ⇌ d-fructose 6-phosphate + d-erythrose 4-phosphate | cytosol | 2.2.1.2 | Taldo1 or LOC100773203 | -
transketolase | d-xylulose 5-phosphate(2-) + d-erythrose 4-phosphate ⇌ d-fructose 6-phosphate + glyceraldehyde 3-phosphate | cytosol | 2.2.1.1 | Tktl1 or Tkt or Tktl2 | -
ribose-5-phosphate isomerase | alpha-d-ribose 5-phosphate ⇌ d-ribulose 5-phosphate(2-) | cytosol | 5.3.1.6 | LOC100763768 or Rpia or LOC100774704 | -
phosphogluconate dehydrogenase | nicotinamide adenine dinucleotide phosphate + 6-phospho-d-gluconate → co2 + nicotinamide adenine dinucleotide phosphate - reduced + d-ribulose 5-phosphate(2-) | cytosol | 1.1.1.351, 1.1.1.44 | Pgd | -
L-gulonate 3-dehydrogenase | nicotinamide adenine dinucleotide + l-gulonate ⇌ proton + nicotinamide adenine dinucleotide - reduced + 3-dehydro-l-gulonate | cytosol | 1.1.1.45 | Cryl1 | -
dehydro-L-gulonate decarboxylase | proton + 3-dehydro-l-gulonate → co2 + l-xylulose | cytosol | 4.1.1.34 | - | -
phosphopentomutase | alpha-d-ribose 1-phosphate ⇌ alpha-d-ribose 5-phosphate | cytosol | 5.4.2, 5.4.2.2, 5.4.2.7 | Pgm1 or Pgm2 | -
phosphoribosylpyrophosphate synthetase | atp c10h12n5o13p3 + alpha-d-ribose 5-phosphate ⇌ amp c10h12n5o7p + proton + 5-phospho-alpha-d-ribose 1-diphosphate | cytosol | 2.7.6.1 | Prps2 or LOC100759137 or Prps1 or LOC100762070 | -
2-Deoxy-D-ribose 1-phosphate 1,5-phosphomutase Pentose phosphate pathway EC:5.4.2.7 | 2-deoxy-d-ribose 1-phosphate ⇌ 2-deoxy-d-ribose 5-phosphate | cytosol | - | Pgm2 | -
deoxyribose-phosphate aldolase | 2-deoxy-d-ribose 5-phosphate → acetaldehyde + glyceraldehyde 3-phosphate | cytosol | 4.1.2.4 | Dera | -
Ribitol:NAD+ 2-oxidoreductase Pentose and glucuronate interconversions EC:1.1.1.56 | proton + nicotinamide adenine dinucleotide - reduced + d-ribose ⇌ nicotinamide adenine dinucleotide + ribitol | cytosol | 1.1.1.21 | - | -
GapFill-R01895 | nicotinamide adenine dinucleotide + ribitol ⇌ proton + nicotinamide adenine dinucleotide - reduced + d-ribulose | cytosol | - | Sord | -
D-ribulokinase | atp c10h12n5o13p3 + d-ribulose → proton + adp c10h12n5o10p2 + d-ribulose 5-phosphate(2-) | cytosol | - | Fggy | -
Gluconokinase | atp c10h12n5o13p3 + d-gluconate → proton + adp c10h12n5o10p2 + 6-phospho-d-gluconate | cytosol | - | Idnk or LOC103158792 | -

Genes: Akr1b8, Akr1b1, LOC100757262, LOC100758120, Idnk, LOC103158792, Dera, H6pd, G6pd, Sord, Pgd, Cryl1, Pgls, Pgm1, Pgm2, Prps2, LOC100759137, Prps1, LOC100762070, LOC100763768, Rpia, LOC100774704, Fggy, Rpe, Taldo1, LOC100773203, Tktl1, Tkt, Tktl2, Dcxr